One subsystem of AGORA2 Acinetobacter lwoffii WJ10621, a genome-scale metabolic model of Acinetobacter lwoffii WJ10621, version 2.01: 4 reactions and 6 genes.

reaction | equation | compartment | EC | gene rule | PMID
Alanyl Aminopeptidase (Cys-Gly) | L-cysteinylglycine + Water → L-cysteine + Glycine | cytosol | 3.4.11.1, 3.4.11.2, 3.4.11.23, 3.4.13.-, 3.4.13.18 | (g.23426.CDS.174 or g.23426.CDS.2829) or g.23426.CDS.1278 or g.23426.CDS.760 | -
Gamma-Glutamylcysteine Synthetase | ATP + L-cysteine + L-glutamate → ADP + gamma-L-Glutamyl-L-cysteine + proton + hydrogenphosphate | cytosol | 6.3.2.2 | - | -
Glutathione Synthetase | ATP + gamma-L-Glutamyl-L-cysteine + Glycine → ADP + Reduced glutathione + proton + hydrogenphosphate | cytosol | 6.3.2.3 | - | -
Glutathione Peroxidase | 2 Reduced glutathione + Hydrogen peroxide → Oxidized glutathione + 2 Water | cytosol | 1.11.1.9 | (g.23426.CDS.3001 or g.23426.CDS.438) or (g.23426.CDS.438 or g.23426.CDS.3001) | -

Subsystem: Glutathione metabolism